gmx (ericamanga/SoybeanSeedModel): Reactions with no subsystem (part 10 of 16)
Organism: an organism or community that the file does not name
2691 reactions and 6127 genes.

1518. 3.1.3.56-RXN (3_1_3_56_RXN_c)
   H2O + D-myo-inositol (1,4,5)-trisphosphate => phosphate + D-myo-inositol (1,4)-bisphosphate  (cytosol)
   Genes: GLYMA.17G000600 or GLYMA.07G273800 or GLYMA.14G148400 or GLYMA.16G161500 or GLYMA.07G107000 or GLYMA.20G033400 or GLYMA.11G007800 or GLYMA.01G200500 or GLYMA.13G132700 or GLYMA.17G178700 or GLYMA.02G078700 or GLYMA.11G041600 or GLYMA.17G247600 or GLYMA.03G081200 or GLYMA.09G285200 or GLYMA.08G093200 or GLYMA.10G221000 or GLYMA.20G170500 or GLYMA.05G070400 or GLYMA.09G074600 or GLYMA.01G235300 or GLYMA.15G253900 or GLYMA.14G077900 or GLYMA.20G148600 or GLYMA.20G000800 or GLYMA.05G180400 or GLYMA.17G153000

1519. 3.1.3.57-RXN (3_1_3_57_RXN_c)
   H2O + D-myo-inositol (1,4)-bisphosphate => phosphate + 1D-myo-inositol 4-monophosphate  (cytosol)
   Genes: GLYMA.05G132200 or GLYMA.08G086800 or GLYMA.13G247100

1520. RXN-10952 (RXN_10952_c)
   H2O + 1D-myo-inositol 4-monophosphate => phosphate + myo-inositol  (cytosol)

1521. 3.1.3.76-RXN (3_1_3_76_RXN_c)
   H2O + (9S,10S)-10-hydroxy-9-(phosphonooxy) octadecanoate => phosphate + (9S,10S)-9,10-dihydroxyoctadecanoate  (cytosol)
   Genes: GLYMA.12G071800 or GLYMA.15G011400 or GLYMA.13G362400 or GLYMA.U020700 or GLYMA.02G056400

1522. 3.5.1.26-RXN (3_5_1_26_RXN_c)
   H2O + N4-(beta;-N-acetyl-D-glucosaminyl)-L-asparagine => H+ + N-acetyl-beta;-glucosaminylamine + L-aspartate  (cytosol)
   Genes: GLYMA.14G148200 or GLYMA.06G317300

1523. 3.5.1.86-RXN (3_5_1_86_RXN_c)
   H2O + (R)-mandelamide => (R)-mandelate + ammonium  (cytosol)
   Genes: GLYMA.08G106100

1524. 3.6.1.17-RXN (3_6_1_17_RXN_c)
   H2O + P1,P4-bis(5'-guanosyl) tetraphosphate => 2 H+ + GTP + GMP  (cytosol)
   Genes: GLYMA.09G117600 or GLYMA.10G195900 or GLYMA.20G194200 or GLYMA.07G165000

1525. 3.7.1.8-RXN (3_7_1_8_RXN_c)
   H2O + 2,6-dioxo-6-phenylhexa-3-enoate => H+ + benzoate + 2-oxopent-4-enoate  (cytosol)
   Genes: GLYMA.10G111700 or GLYMA.12G184300 or GLYMA.11G209300 or GLYMA.03G194800 or GLYMA.04G056700

1526. BENZOATE--COA-LIGASE-RXN (BENZOATE__COA_LIGASE_RXN_c)
   coenzyme A + ATP + benzoate => diphosphate + AMP + benzoyl-CoA  (cytosol)

1527. RXN-6724 (RXN_6724_c)
   benzoyl-CoA + benzyl alcohol => coenzyme A + benzylbenzoate  (cytosol)
   Genes: GLYMA.19G242100 or GLYMA.10G159600 or GLYMA.03G244600 or GLYMA.02G001100 or GLYMA.19G242000 or GLYMA.03G244300 or GLYMA.01G152000 or GLYMA.03G244400 or GLYMA.19G241900 or GLYMA.10G000300

1528. RXN-6722 (RXN_6722_c)
   S-adenosyl-L-methionine + benzoate => S-adenosyl-L-homocysteine + methyl benzoate  (cytosol)
   Genes: GLYMA.16G134400 or GLYMA.16G134600 or GLYMA.16G134700 or GLYMA.06G010700

1529. RXN-13459 (RXN_13459_c)
   2-oxopent-4-enoate <=> (3Z)-2-oxopent-3-enoate  (cytosol)

1530. RXN-13463 (RXN_13463_c)
   (2Z)-2-hydroxypenta-2,4-dienoate <=> 2-oxopent-4-enoate  (cytosol)

1531. RXN-7282 (RXN_7282_c)
   (2E)-2-hydroxypenta-2,4-dienoate <=> 2-oxopent-4-enoate  (cytosol)

1532. 3.7.1.9-RXN (3_7_1_9_RXN_c)
   H2O + (2Z,4E)-2-hydroxy-6-oxohexa-2,4-dienoate => H+ + Formate + 2-oxopent-4-enoate  (cytosol)
   Genes: GLYMA.10G172600 or GLYMA.04G224500

1533. 4-NITROPHENYLPHOSPHATASE-RXN (4_NITROPHENYLPHOSPHATASE_RXN_c)
   H2O + 4-nitrophenyl phosphate => H+ + phosphate + 4-nitrophenol  (cytosol)
   Genes: GLYMA.09G229200 or GLYMA.13G161900 or GLYMA.17G109400 or GLYMA.06G028100 or GLYMA.12G007500 or GLYMA.06G028200

1534. 4.2.1.107-RXN (4_2_1_107_RXN_c)
   (24R,25R)-3alpha;,7alpha;,12alpha;,24-tetrahydroxy-5beta;-cholestanoyl CoA => H2O + (24E)-3alpha;,7alpha;,12alpha;-trihydroxy-5beta;-cholest-24-enoyl-CoA  (cytosol)
   Genes: GLYMA.14G082800 or GLYMA.17G242300

1535. 4.3.1.17-RXN (4_3_1_17_RXN_c)
   L-Serine => pyruvate + ammonium  (cytosol)
   Genes: GLYMA.08G013500 or GLYMA.05G206600

1536. 5.1.1.17-RXN (5_1_1_17_RXN_c)
   isopenicillin N => penicillin N  (cytosol)
   Genes: GLYMA.03G228300 or GLYMA.20G092400 or GLYMA.10G137700 or GLYMA.02G007800 or GLYMA.19G225600

1537. 5.1.1.18-RXN (5_1_1_18_RXN_c)
   L-Serine => D-serine  (cytosol)
   Genes: GLYMA.05G206600 or GLYMA.08G013500

1538. DSERDEAM-RXN (DSERDEAM_RXN_c)
   D-serine => pyruvate + ammonium  (cytosol)
   Genes: GLYMA.05G206600 or GLYMA.08G013500

1539. RXN-15581 (RXN_15581_c)
   D-serine => H+ + H2O + 2-aminoprop-2-enoate  (cytosol)
   Genes: GLYMA.08G013500 or GLYMA.05G206600

1540. ACETATE--COA-LIGASE-RXN (ACETATE__COA_LIGASE_RXN_x)
   coenzyme A + Acetate + ATP => diphosphate + acetyl-CoA + AMP  (peroxisome)
   Genes: GLYMA.15G135700 or GLYMA.09G029900 or GLYMA.07G242200 or GLYMA.17G031800 or GLYMA.07G242100 or GLYMA.08G115400 or GLYMA.06G208400 or GLYMA.05G155800 or GLYMA.15G207200 or GLYMA.19G107300 or GLYMA.16G044600 or GLYMA.05G157600 or GLYMA.08G113600 or GLYMA.04G144600

1541. ACETYL-COA-ACETYLTRANSFER-RXN (ACETYL_COA_ACETYLTRANSFER_RXN_x)
   2 acetyl-CoA <=> coenzyme A + acetoacetyl-CoA  (peroxisome)
   Genes: GLYMA.02G308500 or GLYMA.14G004600 or GLYMA.07G268500 or GLYMA.17G005300

1542. CITSYN-RXN (CITSYN_RXN_x)
   H2O + acetyl-CoA + Oxaloacetate => H+ + coenzyme A + Citrate  (peroxisome)
   Genes: GLYMA.08G157700 or GLYMA.08G311200 or GLYMA.02G288500 or GLYMA.18G104400 or GLYMA.14G026400 or GLYMA.15G268500

1543. MALSYN-RXN (MALSYN_RXN_x)
   H2O + acetyl-CoA + Glyoxalate => H+ + coenzyme A + L-Malate  (peroxisome)
   Genes: GLYMA.17G128100 or GLYMA.05G045900 or GLYMA.17G128000

1544. MALATE-DEH-RXN (MALATE_DEH_RXN_x)
   NAD+ + L-Malate <=> NADH + H+ + Oxaloacetate  (peroxisome)
   Genes: GLYMA.05G026300 or GLYMA.07G113600 or GLYMA.12G159300 or GLYMA.06G231500 or GLYMA.11G043900 or GLYMA.13G104800 or GLYMA.07G185400 or GLYMA.02G005500 or GLYMA.08G063800 or GLYMA.10G006500 or GLYMA.17G100600 or GLYMA.01G197700 or GLYMA.01G197700 or GLYMA.17G100600 or GLYMA.10G006500 or GLYMA.08G063800 or GLYMA.02G005500 or GLYMA.07G185400 or GLYMA.13G104800 or GLYMA.11G043900 or GLYMA.06G231500 or GLYMA.12G159300 or GLYMA.07G113600 or GLYMA.05G026300

1545. ASPAMINOTRANS-RXN (ASPAMINOTRANS_RXN_x)
   2-KETOGLUTARATE_x + L-ASPARTATE_x <=> L-Glutamate + Oxaloacetate  (peroxisome)
   Genes: GLYMA.08G138800 or GLYMA.11G238300 or GLYMA.11G238200 or GLYMA.05G181000 or GLYMA.18G019100 or GLYMA.18G177700 or GLYMA.06G082400 or GLYMA.03G037700 or GLYMA.17G216000 or GLYMA.04G080700 or GLYMA.14G111800 or GLYMA.01G131100 or GLYMA.06G275700 or GLYMA.16G203600 or GLYMA.09G152700 or GLYMA.12G129700

1546. GPT (ALANINE_AMINOTRANSFERASE_RXN_x)
   2-KETOGLUTARATE_x + L-alanine <=> pyruvate + L-Glutamate  (peroxisome)
   Genes: GLYMA.02G038100 or GLYMA.01G026700 or GLYMA.16G013900 or GLYMA.07G045900 or GLYMA.01G027400 or GLYMA.02G037600

1547. GLYCINE-AMINOTRANSFERASE-RXN (GLYCINE_AMINOTRANSFERASE_RXN_x)
   2-KETOGLUTARATE_x + Glycine <=> Glyoxalate + L-Glutamate  (peroxisome)
   Genes: GLYMA.02G038100 or GLYMA.01G026700 or GLYMA.10G122900 or GLYMA.08G302600 or GLYMA.18G116900

1548. ALANINE--GLYOXYLATE-AMINOTRANSFERASE-RXN (ALANINE__GLYOXYLATE_AMINOTRANSFERASE_RXN_x)
   L-alanine + Glyoxalate <=> pyruvate + Glycine  (peroxisome)
   Genes: GLYMA.02G038100 or GLYMA.01G026700 or GLYMA.10G122900 or GLYMA.11G235900 or GLYMA.09G278300 or GLYMA.18G210500 or GLYMA.08G140200 or GLYMA.08G302600 or GLYMA.11G236200 or GLYMA.05G182600 or GLYMA.03G040600 or GLYMA.18G116900 or GLYMA.18G021000 or GLYMA.01G129400

1549. SERINE-GLYOXYLATE-AMINOTRANSFERASE-RXN (SERINE_GLYOXYLATE_AMINOTRANSFERASE_RXN_x)
   Glyoxalate + L-Serine <=> Glycine + hydroxypyruvate  (peroxisome)
   Genes: GLYMA.10G122900 or GLYMA.08G302600 or GLYMA.18G116900

1550. HYDROXYPYRUVATE-REDUCTASE-RXN (HYDROXYPYRUVATE_REDUCTASE_RXN_NAD_x)
   NADH + H+ + hydroxypyruvate => NAD+ + Glycerate  (peroxisome)
   Genes: GLYMA.07G081800 or GLYMA.04G110700 or GLYMA.07G082100 or GLYMA.03G020000 or GLYMA.03G019900 or GLYMA.07G082000 or GLYMA.10G281400 or GLYMA.08G205000 or GLYMA.20G107800 or GLYMA.07G081900 or GLYMA.07G019900 or GLYMA.18G237800 or GLYMA.09G255200

1551. citrate dehydratase (ACONITATEDEHYDR_RXN_c)
   citrate <=> H2O + cis-aconitate  (cytosol)
   Genes: GLYMA.03G135100 or GLYMA.20G036700 or GLYMA.19G065100 or GLYMA.01G216100 or GLYMA.01G162800 or GLYMA.14G105300 or GLYMA.12G098900 or GLYMA.12G171900 or GLYMA.13G308700 or GLYMA.11G165500 or GLYMA.06G305700 or GLYMA.12G193800 or GLYMA.01G053900 or GLYMA.11G080600

1552. cis-aconitate hydratase (ACONITATEHYDR_RXN_c)
   H2O + cis-aconitate => D-threo-isocitrate  (cytosol)
   Genes: GLYMA.12G098900 or GLYMA.12G193800 or GLYMA.06G305700 or GLYMA.11G080600 or GLYMA.01G162800 or GLYMA.13G308700 or GLYMA.03G135100 or GLYMA.20G036700 or GLYMA.19G065100 or GLYMA.01G216100 or GLYMA.14G105300 or GLYMA.12G171900 or GLYMA.11G165500 or GLYMA.01G053900

1553. isocitrate dehydrogenase (NADP+) (RXN_9951_c)
   NADP+ + D-threo-isocitrate => H+ + NADPH + oxalosuccinate  (cytosol)
   Genes: GLYMA.02G241200 or GLYMA.08G160500 or GLYMA.05G005300 or GLYMA.15G266700 or GLYMA.19G005100 or GLYMA.14G211000

1554. oxalosuccinate decarboxylase (RXN_8642_c)
   H+ + oxalosuccinate => CO2 + 2-oxoglutarate  (cytosol)
   Genes: GLYMA.02G241200 or GLYMA.08G160500 or GLYMA.05G005300 or GLYMA.15G266700 or GLYMA.19G005100 or GLYMA.14G211000

1555. RXN1F-165 (RXN1F_165_c)
   oxygen + 2-oxoglutarate + gibberellin A9 => CO2 + succinate + gibberellin A4  (cytosol)

1556. RXN-11385 (RXN_11385_NADP_c)
   H+ + NADPH + oxygen + gibberellin A4 => NADP+ + H2O + 16alpha;,17-epoxy gibberellin A4  (cytosol)
   Genes: GLYMA.18G218600 or GLYMA.11G201300 or GLYMA.03G106600 or GLYMA.18G218400

1557. RXN-11385 (RXN_11385_NAD_c)
   H+ + NADH + oxygen + gibberellin A4 => NAD + H2O + 16alpha;,17-epoxy gibberellin A4  (cytosol)
   Genes: GLYMA.18G218600 or GLYMA.11G201300 or GLYMA.03G106600 or GLYMA.18G218400

1558. RXN1F-167 (RXN1F_167_c)
   oxygen + 2-oxoglutarate + gibberellin A53 => CO2 + succinate + gibberellin44 (open lactone form)  (cytosol)
   Genes: GLYMA.20G153400 or GLYMA.02G135900 or GLYMA.16G200800 or GLYMA.09G149200 or GLYMA.10G241100 or GLYMA.07G209100 or GLYMA.02G136200 or GLYMA.02G136100 or GLYMA.04G070500 or GLYMA.07G081700 or GLYMA.03G019800

1559. RXN1F-168 (RXN1F_168_c)
   oxygen + 2-oxoglutarate + gibberellin44 (open lactone form) => CO2 + succinate + H2O + gibberellin A19  (cytosol)
   Genes: GLYMA.20G153400 or GLYMA.02G135900 or GLYMA.16G200800 or GLYMA.09G149200 or GLYMA.10G241100 or GLYMA.07G209100 or GLYMA.02G136200 or GLYMA.02G136100 or GLYMA.04G070500 or GLYMA.07G081700 or GLYMA.03G019800

1560. RXN1F-170 (RXN1F_170_c)
   oxygen + 2-oxoglutarate + gibberellin A20 => CO2 + succinate + gibberellin A1  (cytosol)
   Genes: GLYMA.11G089300 or GLYMA.13G048500 or GLYMA.13G048100 or GLYMA.14G128400 or GLYMA.13G048200 or GLYMA.17G205300 or GLYMA.04G071000 or GLYMA.06G072600 or GLYMA.01G155400 or GLYMA.07G033800 or GLYMA.15G012100 or GLYMA.13G361700 or GLYMA.08G208300 or GLYMA.09G259800 or GLYMA.08G201400 or GLYMA.09G259600 or GLYMA.03G009600

1561. THYMINE-DIOXYGENASE-RXN (THYMINE_DIOXYGENASE_RXN_c)
   oxygen + 2-oxoglutarate + thymine => CO2 + succinate + 5-hydroxymethyluracil  (cytosol)
   Genes: GLYMA.12G006900 or GLYMA.08G339800

1562. calcium-dependent ATPase activity (ADENOSINETRIPHOSPHATASE_RXN_c)
   H2O + ATP => H+ + phosphate + ADP  (cytosol)
   Genes: GLYMA.02G107700 or GLYMA.01G154700 or GLYMA.01G047100 or GLYMA.11G089700 or GLYMA.10G229400 or GLYMA.05G212900 or GLYMA.02G155000 or GLYMA.15G112100 or GLYMA.05G047400 or GLYMA.04G232100 or GLYMA.01G223100 or GLYMA.11G101600 or GLYMA.17G129200 or GLYMA.09G127000 or GLYMA.10G019400 or GLYMA.08G019400 or GLYMA.11G020300 or GLYMA.02G155100 or GLYMA.04G194900 or GLYMA.12G027500 or GLYMA.10G019300 or GLYMA.06G171000 or GLYMA.20G163900 or GLYMA.16G173700 or GLYMA.06G132800 or GLYMA.14G117800 or GLYMA.16G174900 or GLYMA.15G170600 or GLYMA.17G107700 or GLYMA.04G218900 or GLYMA.09G064300 or GLYMA.06G146900 or GLYMA.18G285400 or GLYMA.20G066600 or GLYMA.02G096100 or GLYMA.14G003100 or GLYMA.19G101400 or GLYMA.13G158600 or GLYMA.15G184500 or GLYMA.17G112700 or GLYMA.07G161200 or GLYMA.12G177500 or GLYMA.13G323200 or GLYMA.11G194700 or GLYMA.12G137400 or GLYMA.13G002500 or GLYMA.12G123200 or GLYMA.12G079400 or GLYMA.14G113000 or GLYMA.13G163200 or GLYMA.01G158800

1563. ADENYL-KIN-RXN (ADENYL_KIN_RXN_c)
   ATP + AMP => 2 ADP  (cytosol)
   Genes: GLYMA.01G111700 or GLYMA.09G096800 or GLYMA.13G136000 or GLYMA.16G059400 or GLYMA.10G187200 or GLYMA.16G158000 or GLYMA.03G176800 or GLYMA.02G076000 or GLYMA.10G048200 or GLYMA.19G177500 or GLYMA.15G203100 or GLYMA.05G046100 or GLYMA.06G171800 or GLYMA.09G234300 or GLYMA.16G135800 or GLYMA.05G046300 or GLYMA.19G088000 or GLYMA.02G164900 or GLYMA.20G203300 or GLYMA.17G128300

1564. ADENYL-KIN-RXN (ADENYL_KIN_RXN_m)
   AMP + ATP => 2 ADP  (mitochondrion)
   Genes: GLYMA.01G111700 or GLYMA.09G096800 or GLYMA.13G136000 or GLYMA.16G059400 or GLYMA.10G187200 or GLYMA.16G158000 or GLYMA.03G176800 or GLYMA.02G076000 or GLYMA.10G048200 or GLYMA.19G177500 or GLYMA.15G203100 or GLYMA.05G046100 or GLYMA.06G171800 or GLYMA.09G234300 or GLYMA.16G135800 or GLYMA.05G046300 or GLYMA.19G088000 or GLYMA.02G164900 or GLYMA.20G203300 or GLYMA.17G128300

1565. ADENYL-KIN-RXN (ADENYL_KIN_RXN_p)
   AMP + ATP => 2 ADP  (plastid)
   Genes: GLYMA.01G111700 or GLYMA.09G096800 or GLYMA.13G136000 or GLYMA.16G059400 or GLYMA.10G187200 or GLYMA.16G158000 or GLYMA.03G176800 or GLYMA.02G076000 or GLYMA.10G048200 or GLYMA.19G177500 or GLYMA.15G203100 or GLYMA.05G046100 or GLYMA.06G171800 or GLYMA.09G234300 or GLYMA.16G135800 or GLYMA.05G046300 or GLYMA.19G088000 or GLYMA.02G164900 or GLYMA.20G203300 or GLYMA.17G128300

1566. ADP-DEAMINASE-RXN (ADP_DEAMINASE_RXN_c)
   H+ + H2O + ADP => ammonium + IDP  (cytosol)
   Genes: GLYMA.01G119500 or GLYMA.03G055900 or GLYMA.13G071100 or GLYMA.18G127300 or GLYMA.13G071000 or GLYMA.12G142700 or GLYMA.08G295700

1567. RXN-14120 (RXN_14120_c)
   ATP + IDP => ADP + ITP  (cytosol)

1568. RXN0-6382 (RXN0_6382_c)
   H2O + ITP => H+ + diphosphate + IMP  (cytosol)

1569. HYPOXANPRIBOSYLTRAN-RXN (HYPOXANPRIBOSYLTRAN_RXN_c)
   diphosphate + IMP => 5-phospho-alpha;-D-ribose 1-diphosphate + hypoxanthine  (cytosol)
   Genes: GLYMA.10G220400 or GLYMA.20G171100

1570. NICOTINATEPRIBOSYLTRANS-RXN (NICOTINATEPRIBOSYLTRANS_RXN_c)
   H2O + ATP + 5-phospho-alpha;-D-ribose 1-diphosphate + nicotinate => phosphate + diphosphate + ADP + Nicotinate ribonucleotide  (cytosol)
   Genes: GLYMA.04G168100 or GLYMA.11G054700 or GLYMA.17G172500 or GLYMA.01G187500 or GLYMA.05G094000

1571. NICONUCADENYLYLTRAN-RXN (NICONUCADENYLYLTRAN_RXN_c)
   H+ + ATP + Nicotinate ribonucleotide => diphosphate + nicotinate adenine dinucleotide  (cytosol)
   Genes: GLYMA.02G300600 or GLYMA.19G097900 or GLYMA.17G150300 or GLYMA.14G013400 or GLYMA.02G300700

1572. NAD-SYNTH-NH3-RXN (NAD_SYNTH_NH3_RXN_c)
   ATP + ammonium + nicotinate adenine dinucleotide => NAD + H+ + diphosphate + AMP  (cytosol)

1573. RXN-8444 (RXN_8444_c)
   H2O + Nicotinate ribonucleotide => H+ + nicotinate + D-ribofuranose 5-phosphate  (cytosol)

1574. RXN-8442 (RXN_8442_c)
   H+ + nicotinate + D-ribulose 1-phosphate => phosphate + beta;-D-ribosylnicotinate  (cytosol)

1575. RXN-8443 (RXN_8443_c)
   ATP + beta;-D-ribosylnicotinate => H+ + ADP + Nicotinate ribonucleotide  (cytosol)

1576. IMP-DEHYDROG-RXN (IMP_DEHYDROG_RXN_c)
   NAD + H2O + IMP => H+ + NADH + XMP  (cytosol)
   Genes: GLYMA.08G164100 or GLYMA.15G263100

1577. GMP-SYN-NH3-RXN (GMP_SYN_NH3_RXN_c)
   ATP + ammonium + XMP => 2 H+ + diphosphate + GMP + AMP  (cytosol)

1578. XMP-5'-nucleotidase (XMPXAN_RXN_c)
   H2O + XMP => phosphate + xanthosine  (cytosol)
   Genes: GLYMA.17G250700 or GLYMA.06G031900

1579. IMP 5'-nucleotidase (RXN_7607_c)
   H2O + IMP => phosphate + inosine  (cytosol)
   Genes: GLYMA.17G250700 or GLYMA.06G031900

1580. ALDOSE-6-PHOSPHATE-REDUCTASE-NADPH-RXN (ALDOSE_6_PHOSPHATE_REDUCTASE_NADPH_RXN_c)
   NADP+ + D-sorbitol 6-phosphate => H+ + NADPH + beta;-D-glucose 6-phosphate  (cytosol)
   Genes: GLYMA.11G110200

1581. ALLANTOINASE-RXN (ALLANTOINASE_RXN_c)
   H2O + S-ALLANTOIN_c => H+ + allantoate  (cytosol)
   Genes: GLYMA.15G073000 or GLYMA.13G240500 or GLYMA.15G072900 or GLYMA.13G240600

1582. ALLANTOATE-DEIMINASE-RXN (ALLANTOATE_DEIMINASE_RXN_c)
   2 H+ + H2O + allantoate => CO2 + ammonium + S-ureidoglycine  (cytosol)
   Genes: GLYMA.09G050800 or GLYMA.15G156900

1583. URUR-RXN (URUR_RXN_c)
   H2O + S-ureidoglycine => ammonium + S-ureidoglycolate  (cytosol)
   Genes: GLYMA.17G148400 or GLYMA.05G066500

1584. UREIDOGLYCOLATE-HYDROLASE-RXN (UREIDOGLYCOLATE_HYDROLASE_RXN_c)
   2 H+ + H2O + S-ureidoglycolate => CO2 + 2 ammonium + Glyoxalate  (cytosol)
   Genes: GLYMA.10G184900 or GLYMA.14G120400 or GLYMA.20G205500

1585. ALLANTOICASE-RXN (ALLANTOICASE_RXN_c)
   H2O + allantoate => urea + S-ureidoglycolate  (cytosol)

1586. alpha;-galactosidase (ALPHAGALACTOSID_RXN_c)
   H2O + melibiose => beta;-D-glucose + alpha;-D-galactose  (cytosol)

1587. AMP-DEAMINASE-RXN (AMP_DEAMINASE_RXN_c)
   H+ + H2O + AMP => ammonium + IMP  (cytosol)
   Genes: GLYMA.12G142700 or GLYMA.18G127300 or GLYMA.01G119500 or GLYMA.13G071100 or GLYMA.03G055900 or GLYMA.08G295700 or GLYMA.13G071000

1588. AMP-5'-nucleotidase (AMP_DEPHOSPHORYLATION_RXN_c)
   H2O + AMP => phosphate + adenosine  (cytosol)

1589. APYRASE-RXN (APYRASE_RXN_c)
   2 H2O + ATP => 2 H+ + 2 phosphate + AMP  (cytosol)
   Genes: GLYMA.02G107700 or GLYMA.01G154700 or GLYMA.01G047100 or GLYMA.11G089700 or GLYMA.16G043500 or GLYMA.16G043300 or GLYMA.16G043400

1590. ARGINASE-RXN (ARGINASE_RXN_m)
   H2O + L-arginine => L-ornithine + Urea  (mitochondrion)
   Genes: GLYMA.01G139300 or GLYMA.01G140200 or GLYMA.03G028000 or GLYMA.17G131300

1591. ORNCARBAMTRANSFER-RXN (ORNCARBAMTRANSFER_RXN_m)
   L-ornithine + carbamoyl-phosphate <=> H+ + L-citrulline + phosphate  (mitochondrion)
   Genes: GLYMA.06G030600 or GLYMA.04G030500 or GLYMA.08G206400

1592. Ornithine--oxo-glutarate aminotransferase (ORNITHINE_GLU_AMINOTRANSFORASE_RXN_m)
   2-oxoglutarate + L-ornithine <=> L-glutamate + L-glutamate-5-semialdehyde  (mitochondrion)

1593. GPT (ALANINE_AMINOTRANSFERASE_RXN_m)
   2-oxoglutarate + L-alanine <=> L-glutamate + pyruvate  (mitochondrion)
   Genes: GLYMA.02G038100 or GLYMA.01G026700 or GLYMA.16G013900 or GLYMA.07G045900 or GLYMA.01G027400 or GLYMA.02G037600

1594. ASPAMINOTRANS-RXN (ASPAMINOTRANS_RXN_m)
   2-oxoglutarate + L-aspartate <=> Oxaloacetate + L-glutamate  (mitochondrion)
   Genes: GLYMA.08G138800 or GLYMA.11G238300 or GLYMA.11G238200 or GLYMA.05G181000 or GLYMA.18G019100 or GLYMA.18G177700 or GLYMA.06G082400 or GLYMA.03G037700 or GLYMA.17G216000 or GLYMA.04G080700 or GLYMA.14G111800 or GLYMA.01G131100 or GLYMA.06G275700 or GLYMA.16G203600 or GLYMA.09G152700 or GLYMA.12G129700

1595. Isoleucine transaminase (BRANCHED_CHAINAMINOTRANSFERILEU_RXN_m)
   2-oxoglutarate + L-Isoleucine <=> (S)-3-methyl-2-oxopentanoate + L-glutamate  (mitochondrion)
   Genes: GLYMA.10G156700 or GLYMA.03G240100

1596. (S)-3-methyl-2-oxopentanoate dehydrogenase (acylating) (2KETO_3METHYLVALERATE_RXN_m)
   NAD+ + coenzyme A + (S)-3-methyl-2-oxopentanoate => NADH + CO2 + 2-methylbutanoyl-CoA  (mitochondrion)
   Genes: GLYMA.07G246000 or GLYMA.06G120300 or GLYMA.04G243000 or GLYMA.04G212100 or GLYMA.18G148300 or GLYMA.17G028000

1597. 2-MEBUCOA-ETF-RXN (2_MEBUCOA_ETF_RXN_m)
   H+ + an oxidized electron-transfer flavoprotein + 2-methylbutanoyl-CoA => a reduced electron-transfer flavoprotein + (E)-2-methylcrotonoyl-CoA  (mitochondrion)

1598. Tiglyl-CoA hydratase (TIGLYLCOA_HYDROXY_RXN_m)
   (E)-2-methylcrotonoyl-CoA + H2O => 2-methyl-3-hydroxybutyryl-CoA  (mitochondrion)

1599. 1.1.1.178-RXN (1_1_1_178_RXN_m)
   2-methyl-3-hydroxybutyryl-CoA + NAD+ => H+ + NADH + 2-methylacetoacetyl-CoA  (mitochondrion)

1600. 2-methylacetoacetyl-CoA thiolase (METHYLACETOACETYLCOATHIOL_RXN_m)
   2-methylacetoacetyl-CoA + coenzyme A => propanoyl-CoA + acetyl-CoA  (mitochondrion)

1601. ACETYL-COA-ACETYLTRANSFER-RXN (ACETYL_COA_ACETYLTRANSFER_RXN_m)
   2 acetyl-CoA <=> coenzyme A + ACETOACETYL-COA_m  (mitochondrion)
   Genes: GLYMA.02G308500 or GLYMA.14G004600 or GLYMA.07G268500 or GLYMA.17G005300

1602. ACTCOA_m
   3-KETOBUTYRATE_m + acetyl-CoA <=> ACETOACETYL-COA_m + acetate  (mitochondrion)

1603. CITSYN-RXN (CITSYN_RXN_m)
   Oxaloacetate + H2O + acetyl-CoA => H+ + coenzyme A + citrate  (mitochondrion)
   Genes: GLYMA.08G157700 or GLYMA.08G311200 or GLYMA.02G288500 or GLYMA.18G104400 or GLYMA.14G026400 or GLYMA.15G268500

1604. citrate dehydratase (ACONITATEDEHYDR_RXN_m)
   citrate <=> cis-aconitate + H2O  (mitochondrion)
   Genes: GLYMA.03G135100 or GLYMA.20G036700 or GLYMA.19G065100 or GLYMA.01G216100 or GLYMA.01G162800 or GLYMA.14G105300 or GLYMA.12G098900 or GLYMA.12G171900 or GLYMA.13G308700 or GLYMA.11G165500 or GLYMA.06G305700 or GLYMA.12G193800 or GLYMA.01G053900 or GLYMA.11G080600

1605. cis-aconitate hydratase (ACONITATEHYDR_RXN_m)
   cis-aconitate + H2O => D-threo-isocitrate  (mitochondrion)
   Genes: GLYMA.12G098900 or GLYMA.12G193800 or GLYMA.06G305700 or GLYMA.11G080600 or GLYMA.01G162800 or GLYMA.13G308700 or GLYMA.03G135100 or GLYMA.20G036700 or GLYMA.19G065100 or GLYMA.01G216100 or GLYMA.14G105300 or GLYMA.12G171900 or GLYMA.11G165500 or GLYMA.01G053900

1606. ISOCITDEH-RXN (ISOCITDEH_RXN_m)
   D-threo-isocitrate + NADP <=> CO2 + 2-oxoglutarate + NADPH  (mitochondrion)
   Genes: GLYMA.02G241200 or GLYMA.08G160500 or GLYMA.05G005300 or GLYMA.15G266700 or GLYMA.19G005100 or GLYMA.14G211000

1607. 2-oxoglutarate dehydrogenase complex (2OXOGLUTARATEDEH_RXN_m)
   NAD+ + coenzyme A + 2-oxoglutarate => NADH + CO2 + succinyl-CoA  (mitochondrion)

1608. SUCCCOASYN-RXN (SUCCCOASYN_RXN_m)
   coenzyme A + succinate + ATP <=> succinyl-CoA + ADP + phosphate  (mitochondrion)
   Genes: GLYMA.13G125400 or GLYMA.10G039000 or GLYMA.09G164900 or GLYMA.16G213200 or GLYMA.18G157500 or GLYMA.04G142900

1609. 2OXOGLUTDECARB_RXN_m
   2 H+ + 2-oxoglutarate + 2-oxoglutarate-dehydrogenase-E2-protein-N6-lipoyl-L-lysine_m => CO2 + 2-oxoglutarate-dehydrogenase-E2-protein-N6-S-succinyldihydrolipoyl-L-lysine_m  (mitochondrion)
   Genes: GLYMA.20G099200 or GLYMA.10G290100 or GLYMA.18G287400 or GLYMA.02G094300

1610. RXN0_1147_m
   2-oxoglutarate-dehydrogenase-E2-protein-N6-S-succinyldihydrolipoyl-L-lysine_m + CoA => H+ + succinyl-CoA + 2-oxoglutarate-dehydrogenase-E2-protein-N6-dihydrolipoyl-L-lysine_m  (mitochondrion)
   Genes: GLYMA.02G292500 or GLYMA.14G022100

1611. RXN_7716_m
   NAD+ + 2-oxoglutarate-dehydrogenase-E2-protein-N6-dihydrolipoyl-L-lysine_m => H+ + NADH + 2-oxoglutarate-dehydrogenase-E2-protein-N6-lipoyl-L-lysine_m  (mitochondrion)

1612. BRANCHED-CHAINAMINOTRANSFERLEU-RXN (BRANCHED_CHAINAMINOTRANSFERLEU_RXN_m)
   2-oxoglutarate + L-Leucine <=> 4-methyl-2-oxopentanoate + L-glutamate  (mitochondrion)
   Genes: GLYMA.01G196300 or GLYMA.08G063300 or GLYMA.07G186100 or GLYMA.08G063200 or GLYMA.11G045300 or GLYMA.08G063000 or GLYMA.04G049200 or GLYMA.07G186000 or GLYMA.06G050100 or GLYMA.01G027400 or GLYMA.02G037600 or GLYMA.07G168700 or GLYMA.10G156700 or GLYMA.03G240100

1613. 4-methyl-2-oxopentanoate dehydrogenase (acylating) (2KETO_4METHYL_PENTANOATE_DEHYDROG_RXN_m)
   NAD+ + coenzyme A + 4-methyl-2-oxopentanoate => NADH + CO2 + isovaleryl-CoA  (mitochondrion)
   Genes: GLYMA.07G246000 or GLYMA.06G120300 or GLYMA.04G243000 or GLYMA.04G212100 or GLYMA.18G148300 or GLYMA.17G028000

1614. RXN0_2301_m
   H+ + an oxidized electron-transfer flavoprotein + isovaleryl-CoA => a reduced electron-transfer flavoprotein + 3-methylcrotonyl-CoA  (mitochondrion)
   Genes: GLYMA.U019900 or GLYMA.12G071100

1615. METHYLCROTONYL-COA-CARBOXYLASE-RXN (METHYLCROTONYL_COA_CARBOXYLASE_RXN_m)
   ATP + hydrogen carbonate + 3-methylcrotonyl-CoA => H+ + ADP + phosphate + 3-methylglutaconyl-CoA  (mitochondrion)
   Genes: GLYMA.02G131500 or GLYMA.02G145300 or GLYMA.10G028700 or GLYMA.07G213500

1616. METHYLGLUTACONYL-COA-HYDRATASE-RXN (METHYLGLUTACONYL_COA_HYDRATASE_RXN_m)
   H2O + 3-methylglutaconyl-CoA => (S)-3-hydroxy-3-methylglutaryl-CoA  (mitochondrion)
   Genes: GLYMA.05G063900 or GLYMA.17G145600

1617. HYDROXYMETHYLGLUTARYL-COA-LYASE-RXN (HYDROXYMETHYLGLUTARYL_COA_LYASE_RXN_m)
   (S)-3-hydroxy-3-methylglutaryl-CoA => 3-KETOBUTYRATE_m + acetyl-CoA  (mitochondrion)
   Genes: GLYMA.20G043000 or GLYMA.02G277900 or GLYMA.14G036600 or GLYMA.19G128600 or GLYMA.07G235400

1618. SERINE-O-ACETTRAN-RXN (SERINE_O_ACETTRAN_RXN_m)
   acetyl-CoA + L-Serine => coenzyme A + O-acetyl-L-serine  (mitochondrion)
   Genes: GLYMA.02G299100 or GLYMA.02G042000 or GLYMA.16G027700 or GLYMA.16G118800 or GLYMA.17G208800 or GLYMA.11G084100 or GLYMA.18G188200 or GLYMA.07G058800 or GLYMA.01G160000 or GLYMA.18G080000 or GLYMA.14G014700 or GLYMA.08G327400

1619. ACSERLY-RXN (ACSERLY_RXN_m)
   O-acetyl-L-serine + H2S => H+ + acetate + L-Cysteine  (mitochondrion)
   Genes: GLYMA.19G242300 or GLYMA.03G244800 or GLYMA.20G229000 or GLYMA.08G164600 or GLYMA.10G247900 or GLYMA.01G237900 or GLYMA.11G005800 or GLYMA.07G206800 or GLYMA.20G148100 or GLYMA.03G006700 or GLYMA.15G262500 or GLYMA.20G228900 or GLYMA.02G138400 or GLYMA.10G159700 or GLYMA.19G119200 or GLYMA.10G159800 or GLYMA.18G234600 or GLYMA.09G258000 or GLYMA.01G051100

1620. 1_5_5_1_RXN_m
   an ubiquinone + a reduced electron-transfer flavoprotein => H+ + an ubiquinol + an oxidized electron-transfer flavoprotein  (mitochondrion)
   Genes: GLYMA.20G093500 or GLYMA.15G029200

1621. MEPROPCOA-ETF-RXN (MEPROPCOA_ETF_RXN_m)
   H+ + isobutanoyl-CoA + an oxidized electron-transfer flavoprotein => a reduced electron-transfer flavoprotein + methylacrylyl-CoA  (mitochondrion)

1622. Methylacrylyl-CoA hydratase (METHYLACYLYLCOA_HYDROXY_RXN_m)
   H2O + methylacrylyl-CoA => (S)-3-hydroxy-isobutanoyl-CoA  (mitochondrion)

1623. 3-hydroxyisobutyryl-CoA hydrolase (3_HYDROXYISOBUTYRYL_COA_HYDROLASE_RXN_m)
   (S)-3-hydroxy-isobutanoyl-CoA + H2O => H+ + coenzyme A + (S)-3-hydroxy-isobutanoate  (mitochondrion)
   Genes: GLYMA.16G209300 or GLYMA.03G117300 or GLYMA.18G109900 or GLYMA.08G307800 or GLYMA.14G102600 or GLYMA.17G222800 or GLYMA.16G080900

1624. 3-HYDROXYISOBUTYRATE-DEHYDROGENASE-RXN (3_HYDROXYISOBUTYRATE_DEHYDROGENASE_RXN_m)
   NAD+ + (S)-3-hydroxy-isobutanoate => H+ + NADH + (S)-methylmalonate-semialdehyde  (mitochondrion)
   Genes: GLYMA.15G131200 or GLYMA.09G025100

1625. RXN-11213 (RXN_11213_m)
   NAD+ + coenzyme A + (S)-methylmalonate-semialdehyde + H2O => H+ + NADH + propanoyl-CoA + hydrogen carbonate  (mitochondrion)

1626. RXN0-5224 (RXN0_5224_m)
   H+ + hydrogen carbonate <=> CO2 + H2O  (mitochondrion)

1627. PROLINE-DEHYDROGENASE (PROLINE_DEHYDROGENASE_m)
   an oxidized electron-transfer flavoprotein + L-proline => a reduced electron-transfer flavoprotein + (S)-1-pyrroline-5-carboxylate  (mitochondrion)

1628. RXN-7183 (RXN_7183_NADP_m)
   2 H2O + NADP + (S)-1-pyrroline-5-carboxylate => H+ + L-glutamate + NADPH  (mitochondrion)
   Genes: GLYMA.05G029100 or GLYMA.20G086900 or GLYMA.17G097800 or GLYMA.17G097700 or GLYMA.05G029200

1629. Valine transaminase (BRANCHED_CHAINAMINOTRANSFERVAL_RXN_m)
   2-oxoglutarate + L-Valine <=> 3-methyl-2-oxobutanoate + L-glutamate  (mitochondrion)
   Genes: GLYMA.10G156700 or GLYMA.03G240100

1630. 1.2.1.25-RXN (1_2_1_25_RXN_m)
   NAD+ + coenzyme A + 3-methyl-2-oxobutanoate => NADH + CO2 + isobutanoyl-CoA  (mitochondrion)
   Genes: GLYMA.07G246000 or GLYMA.06G120300 or GLYMA.04G243000 or GLYMA.04G212100 or GLYMA.18G148300 or GLYMA.17G028000

1631. isobutyryl-CoA dehydrogenase (MEPROPCOA_FAD_RXN_m)
   H+ + isobutanoyl-CoA + FAD => FADH2 + methylacrylyl-CoA  (mitochondrion)

1632. DIHYDROFOLATESYNTH-RXN (DIHYDROFOLATESYNTH_RXN_m)
   ATP + L-glutamate + 7,8-dihydropteroate => H+ + ADP + 7,8-dihydrofolate monoglutamate + phosphate  (mitochondrion)
   Genes: GLYMA.10G065800 or GLYMA.14G160900

1633. DIHYDROFOLATEREDUCT-RXN (DIHYDROFOLATEREDUCT_RXN_m)
   H+ + 7,8-dihydrofolate monoglutamate + NADPH => NADP + Tetrahydrofolate  (mitochondrion)
   Genes: G-7081 or GLYMA.02G211600 or GLYMA.03G004300 or GLYMA.19G121600 or GLYMA.04G010800 or GLYMA.06G010600 or GLYMA.12G041000 or GLYMA.11G115200 or G-7081

1634. GLUTAMATE-DEHYDROGENASE-RXN (GLUTAMATE_DEHYDROGENASE_RXN_m)
   NAD+ + H2O + L-glutamate => H+ + NADH + 2-oxoglutarate + ammonium  (mitochondrion)
   Genes: GLYMA.U016800 or GLYMA.16G041200 or GLYMA.16G153400 or GLYMA.05G066200 or GLYMA.02G072200 or GLYMA.19G111000 or GLYMA.17G148000 or GLYMA.01G204600

1635. GABATRANSAM-RXN (GABATRANSAM_RXN_m)
   2-oxoglutarate + 4-AMINO-BUTYRATE_m => L-glutamate + succinate semialdehyde  (mitochondrion)
   Genes: GLYMA.11G096200 or GLYMA.12G022300 or GLYMA.03G057900

1636. GLUTAMINESYN-RXN (GLUTAMINESYN_RXN_m)
   ATP + L-glutamate + ammonium => H+ + ADP + phosphate + L-glutamine  (mitochondrion)
   Genes: GLYMA.12G109200 or GLYMA.10G060200 or GLYMA.15G102000 or GLYMA.09G173200 or GLYMA.13G210800 or GLYMA.07G104500 or GLYMA.02G244000 or GLYMA.02G127500 or GLYMA.15G186600 or GLYMA.18G041100 or GLYMA.14G213300 or GLYMA.14G213200 or GLYMA.11G215500 or GLYMA.02G243900

1637. succinate semialdehyde dehydrogenase (SUCCINATE_SEMIALDEHYDE_DEHYDROGENASE_RXN_m)
   NAD+ + H2O + succinate semialdehyde => 2 H+ + NADH + succinate  (mitochondrion)
   Genes: GLYMA.14G019500 or GLYMA.15G263500 or GLYMA.16G028700 or GLYMA.03G052700 or GLYMA.08G163700 or GLYMA.07G059800

1638. SUCCINATE-DEHYDROGENASE-UBIQUINONE-RXN (SUCCINATE_DEHYDROGENASE_UBIQUINONE_RXN_m)
   an ubiquinone + succinate => an ubiquinol + fumarate  (mitochondrion)
   Genes: GLYMA.16G026500 or GLYMA.04G178200 or GLYMA.07G057500 or GLYMA.04G178000 or GLYMA.17G243600 or GLYMA.16G066200 or GLYMA.20G018300 or GLYMA.06G305600 or GLYMA.12G099000 or GLYMA.14G081700 or GLYMA.11G067800 or GLYMA.06G185100 or GLYMA.01G175600 or GLYMA.02G057400 or GLYMA.04G179700

1639. FUMHYDR-RXN (FUMHYDR_RXN_m)
   H2O + fumarate => (S)-malate  (mitochondrion)
   Genes: GLYMA.11G155200 or GLYMA.02G015800 or GLYMA.10G016200 or GLYMA.02G015700

1640. MALATE-DEH-RXN (MALATE_DEH_RXN_m)
   NAD+ + (S)-malate <=> H+ + NADH + Oxaloacetate  (mitochondrion)
   Genes: GLYMA.05G026300 or GLYMA.07G113600 or GLYMA.12G159300 or GLYMA.06G231500 or GLYMA.11G043900 or GLYMA.13G104800 or GLYMA.07G185400 or GLYMA.02G005500 or GLYMA.08G063800 or GLYMA.10G006500 or GLYMA.17G100600 or GLYMA.01G197700 or GLYMA.01G197700 or GLYMA.17G100600 or GLYMA.10G006500 or GLYMA.08G063800 or GLYMA.02G005500 or GLYMA.07G185400 or GLYMA.13G104800 or GLYMA.11G043900 or GLYMA.06G231500 or GLYMA.12G159300 or GLYMA.07G113600 or GLYMA.05G026300

1641. 1.10.2.2-RXN (1_10_2_2_RXN_m)
   2 H+ + 2 an oxidized c-type cytochrome + an ubiquinol => 4 Pumped-PROTON_m + an ubiquinone + 2 a reduced c-type cytochrome  (mitochondrion)
   Genes: GLYMA.02G066400 or GLYMA.16G087200 or GLYMA.08G346200 or GLYMA.05G092000 or GLYMA.07G122200 or GLYMA.18G156500 or GLYMA.15G114600

1642. CYTOCHROME-C-OXIDASE-RXN (CYTOCHROME_C_OXIDASE_RXN_m)
   8 H+ + 4 a reduced c-type cytochrome + OXYGEN-MOLECULE_m => 4 Pumped-PROTON_m + 4 an oxidized c-type cytochrome + 2 H2O  (mitochondrion)
   Genes: GLYMA.05G110100 or GLYMA.02G208900 or GLYMA.17G069400 or GLYMA.13G090900 or GLYMA.17G157000 or GLYMA.14G177100 or GLYMA.11G040300 or GLYMA.15G010900 or GLYMA.08G209700 or GLYMA.07G032800 or GLYMA.04G162500 or GLYMA.03G094400 or GLYMA.09G040100 or GLYMA.15G145300 or GLYMA.12G155300 or GLYMA.13G362900

1643. L-galactonolactone dehydrogenase (GALACTONOLACTONE_DEHYDROGENASE_RXN_m)
   2 an oxidized c-type cytochrome + L-galactono-1,4-lactone => 3 H+ + 2 a reduced c-type cytochrome + L-ascorbate  (mitochondrion)
   Genes: GLYMA.02G166300 or GLYMA.10G104100

1644. Ascorbic acid peroxidase (L_ASCORBATE_PEROXIDASE_RXN_m)
   H+ + L-ascorbate + hydrogen peroxide => L-dehydro-ascorbate + 2 H2O  (mitochondrion)
   Genes: GLYMA.U021900 or GLYMA.12G073100

1645. 1.8.5.1-RXN (1_8_5_1_RXN_m)
   2 glutathione + L-dehydro-ascorbate => H+ + glutathione disulfide + L-ascorbate  (mitochondrion)
   Genes: GLYMA.18G040100 or GLYMA.11G216400 or GLYMA.20G240300 or GLYMA.14G096700 or GLYMA.09G280900 or GLYMA.06G052600 or GLYMA.15G010700 or GLYMA.04G051900 or GLYMA.02G263800 or GLYMA.08G209900 or GLYMA.17G227700 or GLYMA.14G057300 or GLYMA.13G363100 or GLYMA.07G032600 or GLYMA.03G056300 or GLYMA.10G291100

1646. L-ascorbate peroxidase (RXN_3521_m)
   2 H+ + 2 L-ascorbate + hydrogen peroxide => 2 H2O + 2 monodehydroascorbate radical  (mitochondrion)
   Genes: GLYMA.02G209000 or GLYMA.19G103900 or GLYMA.15G180400 or GLYMA.01G162400 or GLYMA.14G177200 or GLYMA.12G073100 or GLYMA.12G032300 or GLYMA.10G072600 or GLYMA.04G248300 or GLYMA.01G164600 or GLYMA.11G107200 or GLYMA.01G164700 or GLYMA.06G114400 or GLYMA.11G078400 or GLYMA.19G051400 or GLYMA.U021900 or GLYMA.11G080900 or GLYMA.06G068200

1647. monodehydroascorbate reductase (NADPH) (RXN_3522_m)
   NADPH + 2 monodehydroascorbate radical => H+ + 2 L-ascorbate + NADP  (mitochondrion)
   Genes: GLYMA.10G067500 or GLYMA.11G209100

1648. L-ascorbate peroxidase (RXN_3523_m)
   2 monodehydroascorbate radical => H+ + L-ascorbate + L-dehydro-ascorbate  (mitochondrion)

1649. GLUTATHIONE-REDUCT-NADPH-RXN (GLUTATHIONE_REDUCT_NADPH_RXN_m)
   H+ + glutathione disulfide + NADPH => 2 glutathione + NADP  (mitochondrion)
   Genes: GLYMA.07G250600 or GLYMA.05G163500 or GLYMA.16G155700 or GLYMA.10G032100 or GLYMA.02G142000 or GLYMA.02G074200 or GLYMA.02G141800

1650. H+_Ppiase (H_PPiase_m)
   H+ + H2O + diphosphate <=> 2 Pumped-PROTON_m + 2 phosphate  (mitochondrion)

1651. Mitochondrial ATP Synthase (Mitochondrial_ATP_Synthase_m)
   10 Pumped-PROTON_m + 3 ADP + 3 phosphate => 7 H+ + 3 H2O + 3 ATP  (mitochondrion)

1652. UCP_mc
   Pumped-PROTON_m => H+  (mitochondrion)

1653. FAD (FAD_reg_m)
   an ubiquinone + FADH2 => H+ + an ubiquinol + FAD  (mitochondrion)

1654. NADH-DEHYDROG-A-RXN (NADH_DEHYDROG_A_RXN_m)
   5 H+ + NADH + an ubiquinone => NAD+ + 4 Pumped-PROTON_m + an ubiquinol  (mitochondrion)
   Genes: GLYMA.13G196600 or GLYMA.11G152400 or GLYMA.04G140400 or GLYMA.13G196500 or GLYMA.02G166300 or GLYMA.10G104100 or GLYMA.19G081000 or GLYMA.12G090500 or GLYMA.20G110900 or GLYMA.18G262700 or GLYMA.10G277900 or GLYMA.14G132200 or GLYMA.05G147300 or GLYMA.01G101600 or GLYMA.18G100900 or GLYMA.19G083500 or GLYMA.05G094500 or GLYMA.11G182300 or GLYMA.01G136800 or GLYMA.10G068800 or GLYMA.11G146100 or GLYMA.08G104300 or GLYMA.13G068600 or GLYMA.09G011900 or GLYMA.18G146300 or GLYMA.18G155600 or GLYMA.11G070900 or GLYMA.15G071900 or GLYMA.20G108500 or GLYMA.02G174400 or GLYMA.09G091000 or GLYMA.01G228400 or GLYMA.15G231900 or GLYMA.14G093300 or GLYMA.U008600 or GLYMA.05G134900 or GLYMA.05G106100 or GLYMA.15G187800 or GLYMA.U041500 or GLYMA.10G098500 or GLYMA.15G187600 or GLYMA.14G093400 or GLYMA.15G116500 or GLYMA.U041400 or GLYMA.13G193600 or GLYMA.10G005500 or GLYMA.17G160400 or GLYMA.11G011200 or GLYMA.10G128100 or GLYMA.13G367000 or GLYMA.05G139800 or GLYMA.18G217700 or GLYMA.18G041700 or GLYMA.11G235100 or GLYMA.08G301000 or GLYMA.03G214500 or GLYMA.02G003300 or GLYMA.04G030800 or GLYMA.09G271600 or GLYMA.13G241500 or GLYMA.18G155500 or GLYMA.10G093900 or GLYMA.11G214800 or GLYMA.04G050600 or GLYMA.17G186100 or GLYMA.01G136900 or GLYMA.07G130200 or GLYMA.15G188000 or GLYMA.05G236100 or GLYMA.09G129000 or GLYMA.06G051400 or GLYMA.13G127400 or GLYMA.04G030700 or GLYMA.08G090100 or GLYMA.20G079400 or GLYMA.06G030700 or GLYMA.U040900 or GLYMA.17G185800 or GLYMA.05G204300 or GLYMA.01G172300 or GLYMA.08G011600 or GLYMA.14G103300 or GLYMA.19G211200 or GLYMA.15G006400

1655. RXN0-5330 (RXN0_5330_(NAD)_m)
   H+ + NADH + an ubiquinone => NAD+ + an ubiquinol  (mitochondrion)
   Genes: GLYMA.02G227700 or GLYMA.11G173700 or GLYMA.13G246600 or GLYMA.12G107000 or GLYMA.08G058000 or GLYMA.06G298300 or GLYMA.15G067300 or GLYMA.12G201300 or GLYMA.07G189900 or GLYMA.07G191200 or GLYMA.12G106900 or GLYMA.18G061700 or GLYMA.08G059300 or GLYMA.14G194600 or GLYMA.12G093900 or GLYMA.06G298200 or GLYMA.11G179300 or GLYMA.05G195400 or GLYMA.04G132100 or GLYMA.13G030800 or GLYMA.12G094100 or GLYMA.11G179400 or GLYMA.13G300900 or GLYMA.08G003000

1656. RXN0-5330 (RXN0_5330_(NADP)_m)
   H+ + an ubiquinone + NADPH => an ubiquinol + NADP  (mitochondrion)
   Genes: GLYMA.02G227700 or GLYMA.11G173700 or GLYMA.13G246600 or GLYMA.12G107000 or GLYMA.08G058000 or GLYMA.06G298300 or GLYMA.15G067300 or GLYMA.12G201300 or GLYMA.07G189900 or GLYMA.07G191200 or GLYMA.12G106900 or GLYMA.18G061700 or GLYMA.08G059300 or GLYMA.14G194600 or GLYMA.12G093900 or GLYMA.06G298200 or GLYMA.11G179300 or GLYMA.05G195400 or GLYMA.04G132100 or GLYMA.13G030800 or GLYMA.12G094100 or GLYMA.11G179400 or GLYMA.13G300900 or GLYMA.08G003000